One subsystem of AGORA 1.03 Capnocytophaga ochracea DSM 7271, a genome-scale metabolic model of Capnocytophaga ochracea DSM 7271: 4 reactions and 3 genes.

- ATP + L-cysteine + 1-deoxy-D-xylulose 5-phosphate + L-tyrosine -> 4-Hydroxy-benzyl alcohol + 4-Methyl-5-(2-phosphoethyl)-thiazole + L-alanine + AMP + CO2 + H2O + H+ + Diphosphate in the cytosol. thiazole phosphate synthesis, encoded by unknown genes and g.1959.peg.639 and unknown genes.
- ATP + Thiamin -> ADP + H+ + Thiamin monophosphate in the cytosol. thiamine kinase (EC 2.7.1.89), no gene assigned.
- ATP + Thiamin monophosphate -> ADP + Thiamine diphosphate in the cytosol. thiamine-phosphate kinase (EC 2.7.4.16), encoded by g.1959.peg.1563.
- H2O + Thiamin -> 4-Amino-5-hydroxymethyl-2-methylpyrimidine + 4-Methyl-5-(2-hydroxyethyl)-thiazole + H+ in the cytosol. thiaminase (EC 3.5.99.2), encoded by g.1959.peg.1292.

Subsystem: Thiamine metabolism